31800 (SBRG/Pseudomonas_putida_GEMs): Fructose and mannose metabolism
Organism: an organism or community that the file does not name
3 reactions and 4 genes.
The model file names no subsystems; reactions are grouped by the subsystem or pathway that their identifiers have in BiGG, VMH, KEGG or MetaCyc, so a group may be only a fragment of its pathway.

reaction | equation | compartment | EC | gene rule | PMID
Mannose 1 phosphate guanylyltransferase | GTP + H+ + D-Mannose 1-phosphate -> GDP-D-mannose + Diphosphate | cytosol | 2.7.7.13 | PP_1277 or 31800_01440 | -
D sorbitol dehydrogenase  D fructose producing | NAD+ + D-Sorbitol -> D-Fructose + H+ + NADH | cytosol | 1.1.1.14, 1.1.1.15 | gutB [BSU06150] | -
D-Glucitol:NADP+ 1-oxidoreductase | NADP+ + D-Sorbitol -> Alpha-D-glucose + H+ + NADPH | chloroplast | 1.1.1.2, 1.1.1.21 | 31800_02673 | -